Methane metabolism in Thalassolituus oleivorans MIL-1
Subsystem of Path2Models BMID000000142820, a genome-scale metabolic model of Thalassolituus oleivorans MIL-1. It holds 22 reactions and 23 genes.
The model assigns no subsystems; reactions are grouped by the KEGG pathway of their KEGG reaction, so a group may be only a fragment of its pathway. Arrows are two-way because the pipeline did not curate directions.

1. D-fructose-1,6-bisphosphate D-glyceraldehyde-3-phosphate-lyase (glycerone-phosphate-forming), EC 4.1.2.13
   D-fructofuranose 1,6-bisphosphate(4-) ⇌ D-glyceraldehyde 3-phosphate + glycerone phosphate  (intracellular)
   Genes: fba
   KEGG R01068, R01070

2. D-Fructose-1,6-bisphosphate 1-phosphohydrolase, EC 3.1.3.11
   H2O + D-fructofuranose 1,6-bisphosphate(4-) ⇌ beta-D-fructofuranose 6-phosphate(2-) + phosphate  (intracellular)
   Genes: TOL_RS03235
   KEGG R00762, R04780

3. ATP:D-fructose-6-phosphate 1-phosphotransferase, EC 2.7.1.11
   H(+) + D-fructofuranose 1,6-bisphosphate(4-) + ADP ⇌ ATP + beta-D-fructofuranose 6-phosphate(2-)  (intracellular)
   Genes: TOL_RS03235
   KEGG R00756, R04779

4. 3-Phosphoserine:2-oxoglutarate aminotransferase, EC 2.6.1.52
   2-oxoglutarate + O-phospho-L-serine ⇌ 3-phospho-hydroxypyruvate + L-glutamate  (intracellular)
   Genes: serC
   KEGG R04173

5. 3-Phospho-D-glycerate:NAD+ 2-oxidoreductase, EC 1.1.1.95
   H(+) + NADH(2-) + 3-phospho-hydroxypyruvate ⇌ 3-phospho-D-glycerate + NAD(+)  (intracellular)
   Genes: serA
   KEGG R01513

6. 2-Phospho-D-glycerate 2,3-phosphomutase, EC 5.4.2.1, 5.4.2.4
   3-phospho-D-glycerate ⇌ 2-phospho-D-glycerate  (intracellular)
   Genes: gpmI
   KEGG R01518

7. 2-phospho-D-glycerate hydro-lyase (phosphoenolpyruvate-forming), EC 4.2.1.11
   H2O + phosphoenolpyruvate ⇌ 2-phospho-D-glycerate  (intracellular)
   Genes: eno
   KEGG R00658

8. S-(hydroxymethyl)glutathione dehydrogenase, EC 1.-.-.-, 1.1.1.284
   H(+) + NADH(2-) + S-formylglutathionate(1-) ⇌ S-(hydroxymethyl)glutathione(1-) + NAD(+)  (intracellular)
   Genes: TOL_RS14550
   KEGG R06983

9. methanol:NAD+ oxidoreductase, EC 1.1.1.244
   H(+) + NADH(2-) + formaldehyde ⇌ methanol + NAD(+)  (intracellular)
   Genes: katG
   KEGG R00605

10. Methanol:oxygen oxidereductase, EC 1.1.3.13
   hydrogen peroxide + formaldehyde ⇌ methanol + dioxygen  (intracellular)
   Genes: katG
   KEGG R00608

11. methanol:ferricytochrome-c oxidoreductase, EC 1.1.2.7
   2 H(+) + 2 ferrocytochrome c + formaldehyde ⇌ methanol + 2 ferricytochrome c  (intracellular)
   Genes: katG
   KEGG R01146

12. O-phospho-L-serine phosphohydrolase, EC 3.1.3.2, 3.1.3.26, 3.1.3.3, 3.1.3.8
   H2O + O-phospho-L-serine ⇌ L-serine + phosphate  (intracellular)
   Genes: thrH or serB
   KEGG R00582

13. 5,10-Methylenetetrahydrofolate:glycine hydroxymethyltransferase, EC 2.1.2.1
   (6R)-5,10-methylenetetrahydrofolate + H2O + glycine ⇌ L-serine + (6S)-5,6,7,8-tetrahydrofolate  (intracellular)
   Genes: glyA or gcvT
   KEGG R00945

14. 5,10-methylenetetrahydromethanopterin:glycine hydroxymethyltransferase, EC 2.1.2.-, 2.1.2.1
   H2O + glycine + 5,10-methylenetetrahydromethanopterin(3-) ⇌ L-serine + 5,6,7,8-tetrahydromethanopterin(3-)  (intracellular)
   Genes: glyA
   KEGG R09099

15. L-Serine:glyoxylate aminotransferase, EC 2.6.1.45
   L-serine + glyoxylate ⇌ glycine + 3-hydroxypyruvate  (intracellular)
   Genes: glyA
   KEGG R00588

16. acetyl-CoA:phosphate acetyltransferase, EC 2.3.1.8
   CoA + acetyl phosphate(2-) ⇌ acetyl-CoA(4-) + phosphate  (intracellular)
   Genes: pta or TOL_RS07345
   KEGG R00230

17. Acetate:CoA ligase (AMP-forming), EC 6.2.1.1
   diphosphate(3-) + AMP + acetyl-CoA(4-) ⇌ CoA + acetate + ATP  (intracellular)
   Genes: acs
   KEGG R00235

18. ATP:acetate phosphotransferase, EC 2.7.2.1, 2.7.2.15
   acetyl phosphate(2-) + ADP ⇌ acetate + ATP  (intracellular)
   Genes: TOL_RS05100
   KEGG R00315

19. pyruvate:ferredoxin 2-oxidoreductase (CoA-acetylating), EC 1.2.7.-, 1.2.7.1
   H(+) + CO(2) + reduced ferredoxin + acetyl-CoA(4-) ⇌ CoA + oxidized ferredoxin + pyruvate  (intracellular)
   Genes: aceE or TOL_RS03435 or lpdA
   KEGG R01196

20. ATP:pyruvate,water phosphotransferase, EC 2.7.9.2
   H2O + pyruvate + ATP ⇌ 2 H(+) + AMP + phosphoenolpyruvate + phosphate  (intracellular)
   Genes: ppsA
   KEGG R00199

21. phosphate:oxaloacetate carboxy-lyase (adding phosphate;phosphoenolpyruvate-forming), EC 4.1.1.31
   H(+) + oxaloacetate + phosphate ⇌ CO(2) + H2O + phosphoenolpyruvate  (intracellular)
   Genes: ppc or TOL_RS17550
   KEGG R00345

22. S-Formylglutathione hydrolase, EC 3.1.2.12
   H2O + S-formylglutathionate(1-) ⇌ H(+) + formate + glutathione  (intracellular)
   Genes: fghA
   KEGG R00527